One subsystem of Staphylococcus_aureus_subsp._aureus_NCTC_8325_SEED_model (yw595/SEED), a genome-scale metabolic model of Staphylococcus aureus subsp. aureus NCTC 8325: 5 reactions and 5 genes.

reaction | equation | compartment | EC | gene rule | PMID
Biotin:CoA ligase (AMP-forming) | PPi + Biotinyl-5-AMP -> ATP + H+ + BIOT | cytosol | 6.2.1.11 | peg.1383 | -
6-Carboxyhyxanoate:CoA ligase (AMP-forming) | ATP + CoA + H+ + Pimelate -> PPi + AMP + Pimeloyl-CoA | cytosol | 6.2.1.14 | peg.2566 | -
6-Carboxyhexanoyl-CoA:L-alanine C-carboxyhexanoyltransferase | L-Alanine + H+ + Pimeloyl-CoA -> CoA + CO2 + 8-Amino-7-oxononanoate | cytosol | 2.3.1.47 | peg.2567 | -
S-Adenosyl-L-methionine:8-amino-7-oxononanoate aminotransferase | S-Adenosyl-L-methionine + 8-Amino-7-oxononanoate <-> 7-8-Diaminononanoate + S-Adenosyl-4-methylthio-2-oxobutanoate | cytosol | 2.6.1.62 | peg.2569 | -
7,8-Diaminononanoate:carbon-dioxide cyclo-ligase | ATP + CO2 + 7-8-Diaminononanoate -> ADP + Phosphate + 3 H+ + Dethiobiotin | cytosol | 6.3.3.3 | peg.2570 | -

Subsystem: Biotin biosynthesis